# Biosynthesis of cofactors - Marinitoga aeolica
KEGG pathway maeo01240
Organism: Marinitoga aeolica (Prokaryotes > Bacteria > Thermotogota > Marinitoga)
Derived from the reference map by orthology, which does not show that the pathway is active here.
Only part of this genome's gene assignments is listed here.
Class: Pathway map

## NAD biosynthesis, aspartate => quinolinate => NAD (module M00115, complete in this genome)
Step 1: L-Aspartate => Iminoaspartate. L-Aspartate + NAD+ <=> Iminoaspartate + NADH + H+ (R07410, EC 1.4.1.21). Catalysed by aspartate dehydrogenase: nadX (JRV97_05000). Alternatively: L-Aspartate + NADP+ <=> Iminoaspartate + NADPH + H+ (R07407, EC 1.4.1.21). Catalysed by aspartate dehydrogenase: nadX.
Step 2: Iminoaspartate => Quinolinate. Quinolinate + 2 H2O + Orthophosphate <=> Iminoaspartate + Glycerone phosphate (R04292, EC 2.5.1.72). Catalysed by quinolinate synthase: nadA (JRV97_04995).
Step 3: Quinolinate => Nicotinate D-ribonucleotide. Nicotinate D-ribonucleotide + Diphosphate + CO2 <=> Quinolinate + 5-Phospho-alpha-D-ribose 1-diphosphate (R03348, EC 2.4.2.19). Catalysed by nicotinate-nucleotide pyrophosphorylase (carboxylating): nadC (JRV97_04990).
Step 4: Nicotinate D-ribonucleotide => Deamino-NAD+. ATP + Nicotinate D-ribonucleotide <=> Diphosphate + Deamino-NAD+ (R03005, EC 2.7.7.18). Catalysed by nicotinate-nucleotide adenylyltransferase: nadD (JRV97_10790).
Step 5: Deamino-NAD+ => NAD+. ATP + Deamino-NAD+ + Ammonia <=> AMP + Diphosphate + NAD+ (R00189, EC 6.3.1.5). Catalysed by NAD+ synthase: nadE (JRV97_04770).

## Coenzyme A biosynthesis, pantothenate => CoA (module M00120, complete in this genome)
Step 1: Pantothenate => D-4'-Phosphopantothenate. Reaction R03018.
Step 2: D-4'-Phosphopantothenate => (R)-4'-Phosphopantothenoyl-L-cysteine. CTP + D-4'-Phosphopantothenate + L-Cysteine <=> CMP + Diphosphate + (R)-4'-Phosphopantothenoyl-L-cysteine (R04231, EC 6.3.2.5). Catalysed by phosphopantothenoylcysteine decarboxylase / phosphopantothenate---cysteine ligase: coaBC (JRV97_10350).
Step 3: (R)-4'-Phosphopantothenoyl-L-cysteine => Pantetheine 4'-phosphate. (R)-4'-Phosphopantothenoyl-L-cysteine <=> Pantetheine 4'-phosphate + CO2 (R03269, EC 4.1.1.36). Catalysed by phosphopantothenoylcysteine decarboxylase / phosphopantothenate---cysteine ligase: coaBC.
Step 4: Pantetheine 4'-phosphate => Dephospho-CoA. ATP + Pantetheine 4'-phosphate <=> Diphosphate + Dephospho-CoA (R03035, EC 2.7.7.3). Catalysed by pantetheine-phosphate adenylyltransferase: coaD (JRV97_02470).
Step 5: Dephospho-CoA => CoA. Reaction R00130.

## Pimeloyl-ACP biosynthesis, BioC-BioH pathway, malonyl-ACP => pimeloyl-ACP (module M00572, partly present)
Step 1: Malonyl-[acyl-carrier protein] => Malonyl-[acp] methyl ester. Reaction R09543.
Step 2: Malonyl-[acp] methyl ester => 3-Ketoglutaryl-[acp] methyl ester. Malonyl-[acp] methyl ester + Malonyl-[acyl-carrier protein] <=> 3-Ketoglutaryl-[acp] methyl ester + CO2 + Acyl-carrier protein (R10115, EC 2.3.1.179). Catalysed by 3-oxoacyl-[acyl-carrier-protein] synthase II: fabF (JRV97_07260).
Step 3: 3-Ketoglutaryl-[acp] methyl ester => 3-Hydroxyglutaryl-[acp] methyl ester. 3-Ketoglutaryl-[acp] methyl ester + NADPH + H+ <=> 3-Hydroxyglutaryl-[acp] methyl ester + NADP+ (R10116, EC 1.1.1.100). Catalysed by 3-oxoacyl-[acyl-carrier protein] reductase: fabG (JRV97_09810).
Step 4: 3-Hydroxyglutaryl-[acp] methyl ester => Enoylglutaryl-[acp] methyl ester. 3-Hydroxyglutaryl-[acp] methyl ester <=> Enoylglutaryl-[acp] methyl ester + H2O (R10117, EC 4.2.1.59). Catalysed by 3-hydroxyacyl-[acyl-carrier-protein] dehydratase: fabZ (JRV97_07250).
Step 5: Enoylglutaryl-[acp] methyl ester => Glutaryl-[acp] methyl ester. Reaction R10118.
Step 6: Glutaryl-[acp] methyl ester => 3-Ketopimeloyl-[acp] methyl ester. Glutaryl-[acp] methyl ester + Malonyl-[acyl-carrier protein] <=> 3-Ketopimeloyl-[acp] methyl ester + CO2 + Acyl-carrier protein (R10119, EC 2.3.1.179). Catalysed by 3-oxoacyl-[acyl-carrier-protein] synthase II: fabF.
Step 7: 3-Ketopimeloyl-[acp] methyl ester => 3-Hydroxypimeloyl-[acp] methyl ester. 3-Ketopimeloyl-[acp] methyl ester + NADPH + H+ <=> 3-Hydroxypimeloyl-[acp] methyl ester + NADP+ (R10120, EC 1.1.1.100). Catalysed by 3-oxoacyl-[acyl-carrier protein] reductase: fabG.
Step 8: 3-Hydroxypimeloyl-[acp] methyl ester => Enoylpimeloyl-[acp] methyl ester. 3-Hydroxypimeloyl-[acp] methyl ester <=> Enoylpimeloyl-[acp] methyl ester + H2O (R10121, EC 4.2.1.59). Catalysed by 3-hydroxyacyl-[acyl-carrier-protein] dehydratase: fabZ.
Step 9: Enoylpimeloyl-[acp] methyl ester => Pimeloyl-[acyl-carrier protein] methyl ester. Reaction R10122.
Step 10: Pimeloyl-[acyl-carrier protein] methyl ester => Pimeloyl-[acyl-carrier protein]. Reaction R09725.

## Further reactions
- GTP => 2,5-Diamino-6-(5-phospho-D-ribosylamino)pyrimidin-4(3H)-one. GTP + 4 H2O <=> Formate + 2,5-Diamino-6-(5-phospho-D-ribosylamino)pyrimidin-4(3H)-one + 2 Orthophosphate (R00425, EC 3.5.4.25). Catalysed by 3,4-dihydroxy 2-butanone 4-phosphate synthase / GTP cyclohydrolase II: JRV97_00565.
- 2,5-Diamino-6-(5-phospho-D-ribosylamino)pyrimidin-4(3H)-one => 5-Amino-6-(5'-phosphoribosylamino)uracil. 2,5-Diamino-6-(5-phospho-D-ribosylamino)pyrimidin-4(3H)-one + H2O <=> 5-Amino-6-(5'-phosphoribosylamino)uracil + Ammonia (R03459, EC 3.5.4.26). Catalysed by diaminohydroxyphosphoribosylaminopyrimidine deaminase / 5-amino-6-(5-phosphoribosylamino)uracil reductase: ribD (JRV97_00575).
- 5-Amino-6-(5'-phosphoribosylamino)uracil => 5-Amino-6-(5'-phospho-D-ribitylamino)uracil. 5-Amino-6-(5'-phospho-D-ribitylamino)uracil + NADP+ <=> 5-Amino-6-(5'-phosphoribosylamino)uracil + NADPH + H+ (R03458, EC 1.1.1.193). Catalysed by diaminohydroxyphosphoribosylaminopyrimidine deaminase / 5-amino-6-(5-phosphoribosylamino)uracil reductase: ribD.
- D-Ribulose 5-phosphate => L-3,4-Dihydroxybutan-2-one 4-phosphate. D-Ribulose 5-phosphate <=> L-3,4-Dihydroxybutan-2-one 4-phosphate + Formate (R07281, EC 4.1.99.12). Catalysed by 3,4-dihydroxy 2-butanone 4-phosphate synthase / GTP cyclohydrolase II: JRV97_00565.
- Riboflavin => FMN. ATP + Riboflavin <=> ADP + FMN (R00549, EC 2.7.1.26). Catalysed by riboflavin kinase / FMN adenylyltransferase: ribF (JRV97_06870).
- FMN => FAD. ATP + FMN <=> Diphosphate + FAD (R00161, EC 2.7.7.2). Catalysed by riboflavin kinase / FMN adenylyltransferase: ribF.
- Adenylyl-[sulfur-carrier protein] => Thiocarboxy-[sulfur-carrier protein]. [Enzyme]-S-sulfanylcysteine + Adenylyl-[sulfur-carrier protein] + Reduced acceptor <=> AMP + Thiocarboxy-[sulfur-carrier protein] + [Enzyme]-cysteine + Acceptor (R07461, EC 2.8.1.4). Catalysed by tRNA uracil 4-sulfurtransferase: thiI (JRV97_08675).
- L-Tyrosine => Iminoglycine. L-Tyrosine + S-Adenosyl-L-methionine + Reduced acceptor <=> Iminoglycine + 4-Cresol + 5'-Deoxyadenosine + L-Methionine + Acceptor (R10246, EC 4.1.99.19). Catalysed by 2-iminoacetate synthase: JRV97_03770.
- Aminoimidazole ribotide => 4-Amino-2-methyl-5-(phosphooxymethyl)pyrimidine. Aminoimidazole ribotide + S-Adenosyl-L-methionine <=> 4-Amino-2-methyl-5-(phosphooxymethyl)pyrimidine + 5'-Deoxyadenosine + L-Methionine + Formate + CO (R03472, EC 4.1.99.17). Catalysed by phosphomethylpyrimidine synthase: thiC (JRV97_03765).
- Adenosyl cobinamide => Adenosyl cobinamide phosphate. Adenosyl cobinamide + ATP <=> Adenosyl cobinamide phosphate + ADP (R05221, EC 2.7.1.156). Catalysed by adenosylcobinamide kinase / adenosylcobinamide-phosphate guanylyltransferase: cobU (JRV97_04270).
- Adenosyl cobinamide => Adenosyl cobinamide phosphate. Adenosyl cobinamide + GTP <=> Adenosyl cobinamide phosphate + GDP (R06558, EC 2.7.1.156). Catalysed by adenosylcobinamide kinase / adenosylcobinamide-phosphate guanylyltransferase: cobU.
- Adenosyl cobinamide phosphate => Adenosine-GDP-cobinamide. Adenosyl cobinamide phosphate + GTP <=> Adenosine-GDP-cobinamide + Diphosphate (R05222, EC 2.7.7.62). Catalysed by adenosylcobinamide kinase / adenosylcobinamide-phosphate guanylyltransferase: cobU.
- Adenosine-GDP-cobinamide + alpha-Ribazole => Cobamide coenzyme. Cobamide coenzyme + GMP <=> Adenosine-GDP-cobinamide + alpha-Ribazole (R05223, EC 2.7.8.26). Catalysed by adenosylcobinamide-GDP ribazoletransferase: cobS (JRV97_04265).
- 6-(Hydroxymethyl)-7,8-dihydropterin => Dihydropteroate. 6-(Hydroxymethyl)-7,8-dihydropterin + 4-Aminobenzoate <=> Dihydropteroate + H2O (R03066, EC 2.5.1.15). Catalysed by dihydropteroate synthase: folP (JRV97_09945).
- 6-Hydroxymethyl-7,8-dihydropterin diphosphate => Dihydropteroate. 6-Hydroxymethyl-7,8-dihydropterin diphosphate + 4-Aminobenzoate <=> Diphosphate + Dihydropteroate (R03067, EC 2.5.1.15). Catalysed by dihydropteroate synthase: folP.
- 3-Methyl-2-oxobutanoic acid => 2-Dehydropantoate. 5,10-Methylenetetrahydrofolate + 3-Methyl-2-oxobutanoic acid + H2O <=> Tetrahydrofolate + 2-Dehydropantoate (R01226, EC 2.1.2.11). Catalysed by 3-methyl-2-oxobutanoate hydroxymethyltransferase: panB (JRV97_05275).
- N-Carbamoyl-L-aspartate => (S)-Dihydroorotate. (S)-Dihydroorotate + H2O <=> N-Carbamoyl-L-aspartate (R01993, EC 3.5.2.3). Catalysed by dihydroorotase: JRV97_10050.
- Orotidine 5'-phosphate => UMP. Orotidine 5'-phosphate <=> UMP + CO2 (R00965, EC 4.1.1.23). Catalysed by orotidine-5'-phosphate decarboxylase: pyrF (JRV97_10035).
- Dethiobiotin => Biotin. Dethiobiotin + Sulfur donor + 2 S-Adenosyl-L-methionine + 2 e- + 2 H+ <=> Biotin + 2 L-Methionine + 2 5'-Deoxyadenosine (R01078, EC 2.8.1.6). Catalysed by biotin synthase: hydE (JRV97_08900).
- L-Valine <=> 3-Methyl-2-oxobutanoic acid. L-Valine + 2-Oxoglutarate <=> 3-Methyl-2-oxobutanoic acid + L-Glutamate (R01214, EC 2.6.1.42). Catalysed by branched-chain amino acid aminotransferase: JRV97_10390.
- GTP => (8S)-3',8-Cyclo-7,8-dihydroguanosine 5'-triphosphate. GTP + S-Adenosyl-L-methionine + Reduced acceptor <=> (8S)-3',8-Cyclo-7,8-dihydroguanosine 5'-triphosphate + 5'-Deoxyadenosine + L-Methionine + Acceptor (R09394, EC 4.1.99.22). Catalysed by GTP 3',8-cyclase: moaA (JRV97_07905).
- (8S)-3',8-Cyclo-7,8-dihydroguanosine 5'-triphosphate => Precursor Z. (8S)-3',8-Cyclo-7,8-dihydroguanosine 5'-triphosphate + H2O <=> Precursor Z + Diphosphate (R11372, EC 4.6.1.17). Catalysed by cyclic pyranopterin monophosphate synthase: moaC (JRV97_07900).
- ADP => ATP. ATP + NDP <=> ADP + Nucleoside triphosphate (R00331, EC 2.7.4.6). Catalysed by nucleoside-diphosphate kinase: ndk (JRV97_02245).
- UDP <=> UTP. ATP + UDP <=> ADP + UTP (R00156, EC 2.7.4.6). Catalysed by nucleoside-diphosphate kinase: ndk.
- CTP <=> CDP. ATP + CDP <=> ADP + CTP (R00570, EC 2.7.4.6). Catalysed by nucleoside-diphosphate kinase: ndk.
- D-Ribose 5-phosphate + D-Glyceraldehyde 3-phosphate + L-Glutamine => Pyridoxal phosphate. D-Ribose 5-phosphate + D-Glyceraldehyde 3-phosphate + L-Glutamine <=> Pyridoxal phosphate + L-Glutamate + 3 H2O + Orthophosphate (R10089, EC 4.3.3.6). Catalysed by pyridoxal 5'-phosphate synthase pdxS subunit: pdxS (JRV97_04950); pyridoxal 5'-phosphate synthase pdxT subunit: pdxT (JRV97_04945).
- Chorismate => 4-Amino-4-deoxychorismate. Chorismate + L-Glutamine <=> 4-Amino-4-deoxychorismate + L-Glutamate (R01716, EC 2.6.1.85). Catalysed by para-aminobenzoate synthetase component II: JRV97_04525; para-aminobenzoate synthetase component I: pabB (JRV97_04520).
- 4-Amino-4-deoxychorismate => 4-Aminobenzoate. 4-Amino-4-deoxychorismate <=> 4-Aminobenzoate + Pyruvate (R05553, EC 4.1.3.38). Catalysed by 4-amino-4-deoxychorismate lyase: JRV97_04515.
- GTP => 7,8-Dihydroneopterin 3'-triphosphate. GTP + H2O <=> 7,8-Dihydroneopterin 3'-triphosphate + Formate (R00424, EC 3.5.4.16). Catalysed by GTP cyclohydrolase IB: JRV97_09950.
- 7,8-Dihydroneopterin 3'-triphosphate => 6-Pyruvoyltetrahydropterin. 7,8-Dihydroneopterin 3'-triphosphate <=> 6-Pyruvoyltetrahydropterin + Triphosphate (R04286, EC 4.2.3.12). Catalysed by 6-pyruvoyltetrahydropterin/6-carboxytetrahydropterin synthase: queD (JRV97_09955).
- UDP-glucuronate <=> UDP-D-galacturonate (R01385, EC 5.1.3.6). Catalysed by UDP-glucuronate 4-epimerase: JRV97_05710.
- Enzyme N6-(dihydrolipoyl)lysine <=> Enzyme N6-(lipoyl)lysine. Enzyme N6-(dihydrolipoyl)lysine + NAD+ <=> Enzyme N6-(lipoyl)lysine + NADH + H+ (R07618, EC 1.8.1.4). Catalysed by dihydrolipoyl dehydrogenase: lpdA (JRV97_00050), lpdA (JRV97_08045).

## Other genes on the map
- folK (JRV97_09940): 2-amino-4-hydroxy-6-hydroxymethyldihydropteridine diphosphokinase [K00950; EC 2.7.6.3]

## Modules complete in this genome
- Adenine ribonucleotide biosynthesis, IMP => ADP,ATP (M00049)
- NAD biosynthesis, aspartate => quinolinate => NAD (M00115)
- Coenzyme A biosynthesis, pantothenate => CoA (M00120)
- Pyridoxal phosphate biosynthesis, R5P + glyceraldehyde-3P + glutamine => pyridoxal-P (M00916)
